One subsystem of Path2Models BMID000000142781, a genome-scale metabolic model of Pseudanabaena sp. PCC 7367: 8 reactions and 7 genes.
The model assigns no subsystems; reactions are grouped by the KEGG pathway of their KEGG reaction, so a group may be only a fragment of its pathway. Arrows are two-way because the pipeline did not curate directions.

1. R07765, EC 1.3.1.93
   H(+) + NADH(2-) + (2E)-Octadecenoyl-[acp] <=> Octadecanoyl-[acyl-carrier protein] + NAD(+)  (intracellular)
   Genes: Pse7367_2641

2. Acyl-[acyl-carrier-protein],hydrogen-donor:oxygen oxidoreductase, EC 1.14.19.2
   Oleoyl-[acyl-carrier protein] + 2 H2O + an oxidized electron acceptor <=> Octadecanoyl-[acyl-carrier protein] + AH2 + dioxygen  (intracellular)
   Genes: Pse7367_2216

3. steroyl-CoA,hydrogen-donor:oxygen oxidoreductase, EC 1.14.19.1
   2 H(+) + 2 ferrocytochrome b5 + stearoyl-CoA(4-) + dioxygen <=> 2 ferricytochrome b5 + 2 H2O + oleoyl-CoA(4-)  (intracellular)
   Genes: Pse7367_2216

4. R07764, EC 4.2.1.134
   H2O + (2E)-Octadecenoyl-[acp] <=> 3-Hydroxyoctadecanoyl-[acp]  (intracellular)
   Genes: Pse7367_2322

5. R07763, EC 1.1.1.100
   H(+) + 3-Oxostearoyl-[acp] + NADPH <=> 3-Hydroxyoctadecanoyl-[acp] + NADP(+)  (intracellular)
   Genes: Pse7367_0369

6. R07759, EC 1.1.1.-, 1.1.1.211, 1.1.1.330
   H(+) + 3-oxooctadecanoyl-CoA(4-) + NADPH <=> 3-hydroxyoctadecanoyl-CoA(4-) + NADP(+)  (intracellular)
   Genes: Pse7367_0369

7. R07762, EC 2.3.1.179, 2.3.1.199, 2.3.1.41
   CO(2) + 3-Oxostearoyl-[acp] + holo-[acyl-carrier protein] <=> carboxyacetyl-[acyl-carrier protein] + palmitoyl-[acyl-carrier protein]  (intracellular)
   Genes: Pse7367_0272 or Pse7367_0765

8. Palmitoyl-CoA hydrolase, EC 3.1.2.2, 3.1.2.22
   H2O + palmitoyl-CoA <=> H(+) + palmitate + CoA  (intracellular)
   Genes: Pse7367_0155

Subsystem: Biosynthesis of unsaturated fatty acids